thiamine formation from pyrithiamine and oxythiamine (yeast) in an organism or community that the file does not name
Subsystem of 1_base (AuReMe/MeneVal), a genome-scale metabolic model of an organism or community that the file does not name. It holds 4 reactions and 5 genes.

reaction | equation | compartment | EC | gene rule | PMID
OHMETPYRKIN-RXN: ATP:4-amino-5-hydroxymethyl-2-methylpyrimidine 5-phosphotransferase | ATP + 4-amino-2-methyl-5-pyrimidinemethanol => H+ + ADP + 4-amino-2-methyl-5-(phosphooxymethyl)pyrimidine | cytosol | - | (c2953) or (c2630) | -
PYRIMSYN3-RXN: Phosphomethylpyrimidine kinase | 4-amino-2-methyl-5-(phosphooxymethyl)pyrimidine + ATP => 4-amino-2-methyl-5-(diphosphooxymethyl)pyrimidine + ADP | cytosol | - | c2630 | -
THI-P-SYN-RXN: Thiamine-phosphate pyrophosphorylase | 4-methyl-5-(2-phosphooxyethyl)thiazole + 4-amino-2-methyl-5-(diphosphooxymethyl)pyrimidine + H+ => thiamine phosphate + diphosphate | cytosol | - | c4950 | -
THIAZOLSYN3-RXN: Hydroxyethylthiazole kinase | ATP + 5-(2-hydroxyethyl)-4-methylthiazole => H+ + ADP + 4-methyl-5-(2-phosphooxyethyl)thiazole | cytosol | - | (c0535) or (c2631) | -